De Novo Triacylglycerol Biosynthesis TG(20:2(11Z,14Z)/18:0/18:4(6Z,9Z,12Z,15Z)) (SMP0034569, PW035471)

Organism: Homo sapiens
Category: Metabolic

Steps:
1. NADH + Dihydroxyacetone phosphate + Hydrogen Ion => NAD + Glycerol 3-phosphate; enzyme: Glycerol-3-phosphate dehydrogenase [NAD(+)], cytoplasmic (GPD1)
2. Eicosadienoyl-CoA + Glycerol 3-phosphate => Coenzyme A + LPA(20:2(11Z,14Z)/0:0); enzyme: Glycerol-3-phosphate acyltransferase 1, mitochondrial (GPAM)
3. Stearoyl-CoA + LPA(20:2(11Z,14Z)/0:0) => Coenzyme A + PA(20:2(11Z,14Z)/18:0); enzyme: 1-acyl-sn-glycerol-3-phosphate acyltransferase alpha (AGPAT1)
4. Water + PA(20:2(11Z,14Z)/18:0) => DG(20:2(11Z,14Z)/18:0/0:0) + Phosphate; enzyme: Phosphatidate phosphatase LPIN1 (LPIN1)
5. DG(20:2(11Z,14Z)/18:0/0:0) + Stearidonoyl-CoA => Coenzyme A + TG(20:2(11Z,14Z)/18:0/18:4(6Z,9Z,12Z,15Z)); enzyme: Diacylglycerol O-acyltransferase 1 (DGAT1)

Linked pathways:
Glycolysis via Dihydroxyacetone phosphate

Proteins:
Glycerol-3-phosphate acyltransferase 1, mitochondrial (GPAM, Q9HCL2); Glycerol-3-phosphate dehydrogenase [NAD(+)], cytoplasmic (GPD1, P21695); 1-acyl-sn-glycerol-3-phosphate acyltransferase alpha (AGPAT1, Q99943); Diacylglycerol O-acyltransferase 1 (DGAT1, O75907); Phosphatidate phosphatase LPIN1 (LPIN1, Q14693)

Metabolites:
Coenzyme A; DG(20:2(11Z,14Z)/18:0/0:0); Dihydroxyacetone phosphate; Eicosadienoyl-CoA; Glycerol 3-phosphate; Hydrogen Ion; LPA(20:2(11Z,14Z)/0:0); NAD; NADH; PA(20:2(11Z,14Z)/18:0); Phosphate; Stearidonoyl-CoA; Stearoyl-CoA; TG(20:2(11Z,14Z)/18:0/18:4(6Z,9Z,12Z,15Z)); Water

Summary:
A triglyceride (TG, triacylglycerol, TAG, or triacylglyceride) is an ester derived from glycerol and three fatty acids. Triglycerides are the main constituents of body fat in humans and other animals, as well as vegetable fat. They are also present in the blood to enable the bidirectional transference of adipose fat and blood glucose from the liver, and are a major component of human skin oils. (Wikipedia) De novo biosynthesis of triglycerides is also known as the phosphatidic acid pathway, and it is mainly associated with the liver and adipose tissue. All membrane-localized enzymes are coloured dark green in the image. First, dihydroxyacetone phosphate (or glycerone phosphate) from glycolysis is used by the cytosolic enzyme glycerol-3-phosphate dehydrogenase [NAD(+)] to synthesize sn-glycerol 3-phosphate. Second, the mitochondrial outer membrane enzyme glycerol-3-phosphate acyltransferase esterifies an acyl-group to the sn-1 position of sn-glycerol 3-phosphate to form 1-acyl-sn-glycerol 3-phosphate (lysophosphatidic acid or LPA). The next three steps are localized to the endoplasmic reticulum membrane. The enzyme 1-acyl-sn-glycerol-3-phosphate acyltransferase converts LPA into phosphatidic acid (1,2-diacyl-sn-glycerol 3-phosphate) by esterifying an acyl-group to the sn-2 position of the glycerol backbone. Next, magnesium-dependent phosphatidate phosphatase catalyzes the conversion of phosphatidic acid into diacylglycerol. Last, the enzyme diacylglycerol O-acyltransferase synthesizes triacylglycerol from diacylglycerol and a fatty acyl-CoA.

References:
PMID 18238778, PMID 21873652, PMID 16214399, PMID 8944226, PMID 24549054, PMID 7772607, PMID 14702039, PMID 17974005